One subsystem of AGORA2 Escherichia coli O157 H str H 2687, a genome-scale metabolic model of Escherichia coli O157 H str H 2687, version 2.01: 1131 reactions (part 1 of 5).

1. 1,5-Diaminopentane diffusion extracellular to periplasm
   1,5-Diaminopentane [extracellular space] ⇌ 1,5-Diaminopentane [periplasm]

2. Lysine/Cadaverine antiporter, periplasmatic
   1,5-Diaminopentane [cytosol] + H+ [periplasm] + L-lysine [periplasm] ⇌ 1,5-Diaminopentane [periplasm] + H+ [cytosol] + L-lysine [cytosol]

3. L-lysine reversible transport via proton symport, periplasmatic
   H+ [periplasm] + L-lysine [periplasm] ⇌ H+ [cytosol] + L-lysine [cytosol]

4. L-lysine transport out via proton antiport (cytoplasm to extracellular), periplasmatic
   H+ [periplasm] + L-lysine [cytosol] → H+ [cytosol] + L-lysine [periplasm]

5. L-lysine diffusion extracellular to periplasm
   L-lysine [extracellular space] ⇌ L-lysine [periplasm]

6. 1,5-Diaminopentane (cadaverine) export, periplasmatic
   1,5-Diaminopentane [cytosol] → 1,5-Diaminopentane [periplasm]

7. 1-hydroxy S-ibuprofen-glucuronide diffusion extracellular to periplasm
   1-hydroxy S-ibuprofen-glucuronide [extracellular space] ⇌ 1-hydroxy S-ibuprofen-glucuronide [periplasm]

8. Glucuronate transport in via proton symport (in),1-hydroxy S-ibuprofen-glucuronide, periplasmatic
   1-hydroxy S-ibuprofen-glucuronide [periplasm] + H+ [periplasm] → 1-hydroxy S-ibuprofen-glucuronide [cytosol] + H+ [cytosol]

9. beta-glucuronidase reaction product export,1-hydroxy S-ibuprofen, periplasmatic
   1-hydroxy S-ibuprofen [cytosol] → 1-hydroxy S-ibuprofen [periplasm]

10. 1-hydroxy S-ibuprofen diffusion extracellular to periplasm
   1-hydroxy S-ibuprofen [extracellular space] ⇌ 1-hydroxy S-ibuprofen [periplasm]

11. 1-OH-midazolam-glucuronide diffusion extracellular to periplasm
   1-OH-midazolam-glucuronide [extracellular space] ⇌ 1-OH-midazolam-glucuronide [periplasm]

12. Glucuronate transport in via proton symport 1-OH-midazolam-glucuronide, periplasmatic
   1-OH-midazolam-glucuronide [periplasm] + H+ [periplasm] → 1-OH-midazolam-glucuronide [cytosol] + H+ [cytosol]

13. beta-glucuronidase reaction product export 1-OH-midazolam, periplasmatic
   1-OH-midazolam [cytosol] → 1-OH-midazolam [periplasm]

14. 1-OH-midazolam diffusion extracellular to periplasm
   1-OH-midazolam [extracellular space] ⇌ 1-OH-midazolam [periplasm]

15. 2-Dehydro-3-deoxy-D-gluconate diffusion extracellular to periplasm
   2-Dehydro-3-deoxy-D-gluconate [extracellular space] ⇌ 2-Dehydro-3-deoxy-D-gluconate [periplasm]

16. 2-dehydro-3-deoxy-D-gluconate transport via proton symport, reversible, periplasmatic
   2-Dehydro-3-deoxy-D-gluconate [periplasm] + H+ [periplasm] ⇌ 2-Dehydro-3-deoxy-D-gluconate [cytosol] + H+ [cytosol]

17. 2-Demethylmenaquinone 8 diffusion extracellular to periplasm
   2-Demethylmenaquinone 8 [extracellular space] ⇌ 2-Demethylmenaquinone 8 [periplasm]

18. 2-Demethylmenaquinone 8 uptake via ABC transporter, periplasmatic
   2-Demethylmenaquinone 8 [periplasm] + ATP [cytosol] + H2O [cytosol] → 2-Demethylmenaquinone 8 [cytosol] + ADP [cytosol] + H+ [cytosol] + phosphate [cytosol]

19. 2-hydroxy-atorvastatin-acyl-glucuronide diffusion extracellular to periplasm
   2-hydroxy-atorvastatin-acyl-glucuronide [extracellular space] ⇌ 2-hydroxy-atorvastatin-acyl-glucuronide [periplasm]

20. Glucuronate transport in via proton symport 2-hydroxy-atorvastatin-acyl-glucuronide, periplasmatic
   2-hydroxy-atorvastatin-acyl-glucuronide [periplasm] + H+ [periplasm] → 2-hydroxy-atorvastatin-acyl-glucuronide [cytosol] + H+ [cytosol]

21. beta-glucuronidase reaction product export 2-hydroxy-atorvastatin-acid / ortho-hydroxy-atorvastatin acid, periplasmatic
   2-hydroxy-atorvastatin-acid / ortho-hydroxy-atorvastatin acid [cytosol] → 2-hydroxy-atorvastatin-acid / ortho-hydroxy-atorvastatin acid [periplasm]

22. 2-hydroxy-atorvastatin-acid / ortho-hydroxy-atorvastatin acid diffusion extracellular to periplasm
   2-hydroxy-atorvastatin-acid / ortho-hydroxy-atorvastatin acid [extracellular space] ⇌ 2-hydroxy-atorvastatin-acid / ortho-hydroxy-atorvastatin acid [periplasm]

23. 2-hydroxy-atorvastatin-lactone-glucuronide diffusion extracellular to periplasm
   2-hydroxy-atorvastatin-lactone-glucuronide [extracellular space] ⇌ 2-hydroxy-atorvastatin-lactone-glucuronide [periplasm]

24. Glucuronate transport in via proton symport 2-hydroxy-atorvastatin-lactone-glucuronide, periplasmatic
   2-hydroxy-atorvastatin-lactone-glucuronide [periplasm] + H+ [periplasm] → 2-hydroxy-atorvastatin-lactone-glucuronide [cytosol] + H+ [cytosol]

25. beta-glucuronidase reaction product export 2-hydroxy-atorvastatin-lactone / ortho-hydroxy-atorvastatin lactone, periplasmatic
   2-hydroxy-atorvastatin-lactone / ortho-hydroxy-atorvastatin lactone [cytosol] → 2-hydroxy-atorvastatin-lactone / ortho-hydroxy-atorvastatin lactone [periplasm]

26. 2-hydroxy-atorvastatin-lactone / ortho-hydroxy-atorvastatin lactone diffusion extracellular to periplasm
   2-hydroxy-atorvastatin-lactone / ortho-hydroxy-atorvastatin lactone [extracellular space] ⇌ 2-hydroxy-atorvastatin-lactone / ortho-hydroxy-atorvastatin lactone [periplasm]

27. 2-hydroxy S-ibuprofen-glucuronide diffusion extracellular to periplasm
   2-hydroxy S-ibuprofen-glucuronide [extracellular space] ⇌ 2-hydroxy S-ibuprofen-glucuronide [periplasm]

28. Glucuronate transport in via proton symport (in),2-hydroxy S-ibuprofen-glucuronide, periplasmatic
   2-hydroxy S-ibuprofen-glucuronide [periplasm] + H+ [periplasm] → 2-hydroxy S-ibuprofen-glucuronide [cytosol] + H+ [cytosol]

29. beta-glucuronidase reaction product export,2-hydroxy-S-ibuprofen, periplasmatic
   2-hydroxy-S-ibuprofen [cytosol] → 2-hydroxy-S-ibuprofen [periplasm]

30. 2-hydroxy-S-ibuprofen diffusion extracellular to periplasm
   2-hydroxy-S-ibuprofen [extracellular space] ⇌ 2-hydroxy-S-ibuprofen [periplasm]

31. 2-Oxobutanoate diffusion extracellular to periplasm
   2-Oxobutanoate [extracellular space] ⇌ 2-Oxobutanoate [periplasm]

32. 2-Oxobutanoate transport via proton symport, reversible, periplasmatic
   2-Oxobutanoate [periplasm] + H+ [periplasm] ⇌ 2-Oxobutanoate [cytosol] + H+ [cytosol]

33. 2-Hydroxy Carbamazepine Glucuronide diffusion extracellular to periplasm
   2-Hydroxy Carbamazepine Glucuronide [extracellular space] ⇌ 2-Hydroxy Carbamazepine Glucuronide [periplasm]

34. Glucuronate transport in via proton symport 2-Hydroxy Carbamazepine Glucuronide, periplasmatic
   2-Hydroxy Carbamazepine Glucuronide [periplasm] + H+ [periplasm] → 2-Hydroxy Carbamazepine Glucuronide [cytosol] + H+ [cytosol]

35. beta-glucuronidase reaction product export 2-Hydroxycarbamazepine, periplasmatic
   2-Hydroxycarbamazepine [cytosol] → 2-Hydroxycarbamazepine [periplasm]

36. 2-Hydroxycarbamazepine diffusion extracellular to periplasm
   2-Hydroxycarbamazepine [extracellular space] ⇌ 2-Hydroxycarbamazepine [periplasm]

37. 2-Hydroxymetronidazole Glucuronide diffusion extracellular to periplasm
   2-Hydroxymetronidazole Glucuronide [extracellular space] ⇌ 2-Hydroxymetronidazole Glucuronide [periplasm]

38. Glucuronate transport in via proton symport 2-Hydroxymetronidazole Glucuronide, periplasmatic
   2-Hydroxymetronidazole Glucuronide [periplasm] + H+ [periplasm] → 2-Hydroxymetronidazole Glucuronide [cytosol] + H+ [cytosol]

39. beta-glucuronidase reaction product export 2-Hydroxymetronidazole, periplasmatic
   2-Hydroxymetronidazole [cytosol] → 2-Hydroxymetronidazole [periplasm]

40. 2-Hydroxymetronidazole diffusion extracellular to periplasm
   2-Hydroxymetronidazole [extracellular space] ⇌ 2-Hydroxymetronidazole [periplasm]

41. L-dopa diffusion extracellular to periplasm
   L-dopa [extracellular space] ⇌ L-dopa [periplasm]

42. L-Dopa/Dopamine antiport, periplasmatic
   L-dopa [periplasm] + Dopamine [cytosol] ⇌ L-dopa [cytosol] + Dopamine [periplasm]

43. Dopamine diffusion extracellular to periplasm
   Dopamine [extracellular space] ⇌ Dopamine [periplasm]

44. 3-hydroxy S-ibuprofen-glucuronide diffusion extracellular to periplasm
   3-hydroxy S-ibuprofen-glucuronide [extracellular space] ⇌ 3-hydroxy S-ibuprofen-glucuronide [periplasm]

45. Glucuronate transport in via proton symport (in),3-hydroxy S-ibuprofen-glucuronide, periplasmatic
   3-hydroxy S-ibuprofen-glucuronide [periplasm] + H+ [periplasm] → 3-hydroxy S-ibuprofen-glucuronide [cytosol] + H+ [cytosol]

46. beta-glucuronidase reaction product export,3-hydroxy S-ibuprofen, periplasmatic
   3-hydroxy S-ibuprofen [cytosol] → 3-hydroxy S-ibuprofen [periplasm]

47. 3-hydroxy S-ibuprofen diffusion extracellular to periplasm
   3-hydroxy S-ibuprofen [extracellular space] ⇌ 3-hydroxy S-ibuprofen [periplasm]

48. beta-glucuronidase reaction product export 3-methoxy-acetaminophen, periplasmatic
   3-methoxy-acetaminophen [cytosol] → 3-methoxy-acetaminophen [periplasm]

49. 3-methoxy-acetaminophen diffusion extracellular to periplasm
   3-methoxy-acetaminophen [extracellular space] ⇌ 3-methoxy-acetaminophen [periplasm]

50. 3-Hydroxy Carbamazepine Glucuronide diffusion extracellular to periplasm
   3-Hydroxy Carbamazepine Glucuronide [extracellular space] ⇌ 3-Hydroxy Carbamazepine Glucuronide [periplasm]

51. Glucuronate transport in via proton symport 3-Hydroxy Carbamazepine Glucuronide, periplasmatic
   3-Hydroxy Carbamazepine Glucuronide [periplasm] + H+ [periplasm] → 3-Hydroxy Carbamazepine Glucuronide [cytosol] + H+ [cytosol]

52. beta-glucuronidase reaction product export 3-Hydroxycarbamazepine, periplasmatic
   3-Hydroxycarbamazepine [cytosol] → 3-Hydroxycarbamazepine [periplasm]

53. 3-Hydroxycarbamazepine diffusion extracellular to periplasm
   3-Hydroxycarbamazepine [extracellular space] ⇌ 3-Hydroxycarbamazepine [periplasm]

54. 3-Hydroxydesloratadine Glucuronide diffusion extracellular to periplasm
   3-Hydroxydesloratadine Glucuronide [extracellular space] ⇌ 3-Hydroxydesloratadine Glucuronide [periplasm]

55. Glucuronate transport in via proton symport 3-Hydroxydesloratadine Glucuronide, periplasmatic
   3-Hydroxydesloratadine Glucuronide [periplasm] + H+ [periplasm] → 3-Hydroxydesloratadine Glucuronide [cytosol] + H+ [cytosol]

56. beta-glucuronidase reaction product export 3-Hydroxydesloratadine, periplasmatic
   3-Hydroxydesloratadine [cytosol] → 3-Hydroxydesloratadine [periplasm]

57. 3-Hydroxydesloratadine diffusion extracellular to periplasm
   3-Hydroxydesloratadine [extracellular space] ⇌ 3-Hydroxydesloratadine [periplasm]

58. 3-Hydroxy N-Desethylamiodarone Glucuronide (3-Hydroxy_MDEA_Glc) (M15) diffusion extracellular to periplasm
   3-Hydroxy N-Desethylamiodarone Glucuronide (3-Hydroxy_MDEA_Glc) (M15) [extracellular space] ⇌ 3-Hydroxy N-Desethylamiodarone Glucuronide (3-Hydroxy_MDEA_Glc) (M15) [periplasm]

59. Glucuronate transport in via proton symport 3-Hydroxy N-Desethylamiodarone Glucuronide (3-Hydroxy_MDEA_Glc) (M15), periplasmatic
   3-Hydroxy N-Desethylamiodarone Glucuronide (3-Hydroxy_MDEA_Glc) (M15) [periplasm] + H+ [periplasm] → 3-Hydroxy N-Desethylamiodarone Glucuronide (3-Hydroxy_MDEA_Glc) (M15) [cytosol] + H+ [cytosol]

60. beta-glucuronidase reaction product export 3-Hydroxy N-Desethylamiodarone (3-Hydroxy_MDEA) (M8), periplasmatic
   3-Hydroxy N-Desethylamiodarone (3-Hydroxy_MDEA) (M8) [cytosol] → 3-Hydroxy N-Desethylamiodarone (3-Hydroxy_MDEA) (M8) [periplasm]

61. 3-Hydroxy N-Desethylamiodarone (3-Hydroxy_MDEA) (M8) diffusion extracellular to periplasm
   3-Hydroxy N-Desethylamiodarone (3-Hydroxy_MDEA) (M8) [extracellular space] ⇌ 3-Hydroxy N-Desethylamiodarone (3-Hydroxy_MDEA) (M8) [periplasm]

62. 3-Hydroxymorphinan O-Glucuronide diffusion extracellular to periplasm
   3-Hydroxymorphinan O-Glucuronide [extracellular space] ⇌ 3-Hydroxymorphinan O-Glucuronide [periplasm]

63. Glucuronate transport in via proton symport 3-Hydroxymorphinan O-Glucuronide, periplasmatic
   3-Hydroxymorphinan O-Glucuronide [periplasm] + H+ [periplasm] → 3-Hydroxymorphinan O-Glucuronide [cytosol] + H+ [cytosol]

64. beta-glucuronidase reaction product export 3-Hydroxymorphinan, periplasmatic
   3-Hydroxymorphinan [cytosol] → 3-Hydroxymorphinan [periplasm]

65. 3-Hydroxymorphinan diffusion extracellular to periplasm
   3-Hydroxymorphinan [extracellular space] ⇌ 3-Hydroxymorphinan [periplasm]

66. 4-Aminobutanoate diffusion extracellular to periplasm
   4-Aminobutanoate [extracellular space] ⇌ 4-Aminobutanoate [periplasm]

67. 4-aminobutyrate reversible transport in via proton symport, irreversible, periplasmatic
   4-Aminobutanoate [periplasm] + H+ [periplasm] → 4-Aminobutanoate [cytosol] + H+ [cytosol]

68. 4-aminobutyrate/glutamate antiport, periplasmatic
   4-Aminobutanoate [cytosol] + L-glutamate [periplasm] ⇌ 4-Aminobutanoate [periplasm] + L-glutamate [cytosol]

69. 4-Aminobenzoate diffusion extracellular to periplasm
   4-Aminobenzoate [extracellular space] ⇌ 4-Aminobenzoate [periplasm]

70. 4-aminobenzoic acid transport via proton symport, periplasmatic
   4-Aminobenzoate [periplasm] + H+ [periplasm] → 4-Aminobenzoate [cytosol] + H+ [cytosol]

71. 4-Dehydroxytempol 1-O-Glucuronide diffusion extracellular to periplasm
   4-Dehydroxytempol 1-O-Glucuronide [extracellular space] ⇌ 4-Dehydroxytempol 1-O-Glucuronide [periplasm]

72. Glucuronate transport in via proton symport 4-Dehydroxytempol 1-O-Glucuronide, periplasmatic
   4-Dehydroxytempol 1-O-Glucuronide [periplasm] + H+ [periplasm] → 4-Dehydroxytempol 1-O-Glucuronide [cytosol] + H+ [cytosol]

73. beta-glucuronidase reaction product export 4-Dehydroxytempol, periplasmatic
   4-Dehydroxytempol [cytosol] → 4-Dehydroxytempol [periplasm]

74. 4-Dehydroxytempol diffusion extracellular to periplasm
   4-Dehydroxytempol [extracellular space] ⇌ 4-Dehydroxytempol [periplasm]

75. 4-OH-midazolam-glucuronide diffusion extracellular to periplasm
   4-OH-midazolam-glucuronide [extracellular space] ⇌ 4-OH-midazolam-glucuronide [periplasm]

76. Glucuronate transport in via proton symport 4-OH-midazolam-glucuronide, periplasmatic
   4-OH-midazolam-glucuronide [periplasm] + H+ [periplasm] → 4-OH-midazolam-glucuronide [cytosol] + H+ [cytosol]

77. beta-glucuronidase reaction product export 4-OH-midazolam, periplasmatic
   4-OH-midazolam [cytosol] → 4-OH-midazolam [periplasm]

78. 4-OH-midazolam diffusion extracellular to periplasm
   4-OH-midazolam [extracellular space] ⇌ 4-OH-midazolam [periplasm]

79. 4-Hydroxydiclofenac Glucuronide diffusion extracellular to periplasm
   4-Hydroxydiclofenac Glucuronide [extracellular space] ⇌ 4-Hydroxydiclofenac Glucuronide [periplasm]

80. Glucuronate transport in via proton symport 4-Hydroxydiclofenac Glucuronide, periplasmatic
   4-Hydroxydiclofenac Glucuronide [periplasm] + H+ [periplasm] → 4-Hydroxydiclofenac Glucuronide [cytosol] + H+ [cytosol]

81. beta-glucuronidase reaction product export 4-Hydroxydiclofenac, periplasmatic
   4-Hydroxydiclofenac [cytosol] → 4-Hydroxydiclofenac [periplasm]

82. 4-Hydroxydiclofenac diffusion extracellular to periplasm
   4-Hydroxydiclofenac [extracellular space] ⇌ 4-Hydroxydiclofenac [periplasm]

83. 4-Hydroxybenzyl Ketoprofen Glucuronide diffusion extracellular to periplasm
   4-Hydroxybenzyl Ketoprofen Glucuronide [extracellular space] ⇌ 4-Hydroxybenzyl Ketoprofen Glucuronide [periplasm]

84. Glucuronate transport in via proton symport 4-Hydroxybenzyl Ketoprofen Glucuronide, periplasmatic
   4-Hydroxybenzyl Ketoprofen Glucuronide [periplasm] + H+ [periplasm] → 4-Hydroxybenzyl Ketoprofen Glucuronide [cytosol] + H+ [cytosol]

85. beta-glucuronidase reaction product export 4-Hydroxybenzyl Ketoprofen, periplasmatic
   4-Hydroxybenzyl Ketoprofen [cytosol] → 4-Hydroxybenzyl Ketoprofen [periplasm]

86. 4-Hydroxybenzyl Ketoprofen diffusion extracellular to periplasm
   4-Hydroxybenzyl Ketoprofen [extracellular space] ⇌ 4-Hydroxybenzyl Ketoprofen [periplasm]

87. 4-Hydroxy Levamisole Glucuronide diffusion extracellular to periplasm
   4-Hydroxy Levamisole Glucuronide [extracellular space] ⇌ 4-Hydroxy Levamisole Glucuronide [periplasm]

88. Glucuronate transport in via proton symport 4-Hydroxy Levamisole Glucuronide, periplasmatic
   4-Hydroxy Levamisole Glucuronide [periplasm] + H+ [periplasm] → 4-Hydroxy Levamisole Glucuronide [cytosol] + H+ [cytosol]

89. beta-glucuronidase reaction product export 4-Hydroxy Levamisole (M1), periplasmatic
   4-Hydroxy Levamisole (M1) [cytosol] → 4-Hydroxy Levamisole (M1) [periplasm]

90. 4-Hydroxy Levamisole (M1) diffusion extracellular to periplasm
   4-Hydroxy Levamisole (M1) [extracellular space] ⇌ 4-Hydroxy Levamisole (M1) [periplasm]

91. 4-Hydroxymethamphetamine Glucuronide diffusion extracellular to periplasm
   4-Hydroxymethamphetamine Glucuronide [extracellular space] ⇌ 4-Hydroxymethamphetamine Glucuronide [periplasm]

92. Glucuronate transport in via proton symport 4-Hydroxymethamphetamine Glucuronide, periplasmatic
   4-Hydroxymethamphetamine Glucuronide [periplasm] + H+ [periplasm] → 4-Hydroxymethamphetamine Glucuronide [cytosol] + H+ [cytosol]

93. beta-glucuronidase reaction product export 4-Hydroxymethamphetamine, periplasmatic
   4-Hydroxymethamphetamine [cytosol] → 4-Hydroxymethamphetamine [periplasm]

94. 4-Hydroxymethamphetamine diffusion extracellular to periplasm
   4-Hydroxymethamphetamine [extracellular space] ⇌ 4-Hydroxymethamphetamine [periplasm]

95. 4-Hydroxypropranolol Glucuronide diffusion extracellular to periplasm
   4-Hydroxypropranolol Glucuronide [extracellular space] ⇌ 4-Hydroxypropranolol Glucuronide [periplasm]

96. Glucuronate transport in via proton symport 4-Hydroxypropranolol Glucuronide, periplasmatic
   4-Hydroxypropranolol Glucuronide [periplasm] + H+ [periplasm] → 4-Hydroxypropranolol Glucuronide [cytosol] + H+ [cytosol]

97. beta-glucuronidase reaction product export 4-Hydroxypropanolol, periplasmatic
   4-Hydroxypropanolol [cytosol] → 4-Hydroxypropanolol [periplasm]

98. 4-Hydroxypropanolol diffusion extracellular to periplasm
   4-Hydroxypropanolol [extracellular space] ⇌ 4-Hydroxypropanolol [periplasm]

99. 4-Hydroxy Triazolam Glucuronide diffusion extracellular to periplasm
   4-Hydroxy Triazolam Glucuronide [extracellular space] ⇌ 4-Hydroxy Triazolam Glucuronide [periplasm]

100. Glucuronate transport in via proton symport 4-Hydroxy Triazolam Glucuronide, periplasmatic
   4-Hydroxy Triazolam Glucuronide [periplasm] + H+ [periplasm] → 4-Hydroxy Triazolam Glucuronide [cytosol] + H+ [cytosol]

101. beta-glucuronidase reaction product export 4-Hydroxytriazolam, periplasmatic
   4-Hydroxytriazolam [cytosol] → 4-Hydroxytriazolam [periplasm]

102. 4-Hydroxytriazolam diffusion extracellular to periplasm
   4-Hydroxytriazolam [extracellular space] ⇌ 4-Hydroxytriazolam [periplasm]

103. 4-Hydroxyvoriconazole Glucuronide diffusion extracellular to periplasm
   4-Hydroxyvoriconazole Glucuronide [extracellular space] ⇌ 4-Hydroxyvoriconazole Glucuronide [periplasm]

104. Glucuronate transport in via proton symport 4-Hydroxyvoriconazole Glucuronide, periplasmatic
   4-Hydroxyvoriconazole Glucuronide [periplasm] + H+ [periplasm] → 4-Hydroxyvoriconazole Glucuronide [cytosol] + H+ [cytosol]

105. beta-glucuronidase reaction product export 4-Hydroxyvoriconazole, periplasmatic
   4-Hydroxyvoriconazole [cytosol] → 4-Hydroxyvoriconazole [periplasm]

106. 4-Hydroxyvoriconazole diffusion extracellular to periplasm
   4-Hydroxyvoriconazole [extracellular space] ⇌ 4-Hydroxyvoriconazole [periplasm]

107. 5-aminosalicylic acid (Mesalamine) diffusion extracellular to periplasm
   5-Aminosalicylic Acid (Mesalamine) [extracellular space] ⇌ 5-Aminosalicylic Acid (Mesalamine) [periplasm]

108. 5-aminosalicylic acid permease, periplasmatic
   5-Aminosalicylic Acid (Mesalamine) [periplasm] ⇌ 5-Aminosalicylic Acid (Mesalamine) [cytosol]

109. 5-Fluorouracil diffusion extracellular to periplasm
   5-Fluorouracil [extracellular space] ⇌ 5-Fluorouracil [periplasm]

110. 5-Fluorouracil transport via Faciliated Diffusion, periplasmatic
   5-Fluorouracil [periplasm] ⇌ 5-Fluorouracil [cytosol]

111. 5-Methyltetrahydrofolate diffusion extracellular to periplasm
   5-Methyltetrahydrofolate [extracellular space] ⇌ 5-Methyltetrahydrofolate [periplasm]

112. 5-hydroxy-fluvastatin-glucuronide diffusion extracellular to periplasm
   5-hydroxy-fluvastatin-glucuronide [extracellular space] ⇌ 5-hydroxy-fluvastatin-glucuronide [periplasm]

113. Glucuronate transport in via proton symport 5-hydroxy-fluvastatin-glucuronide, periplasmatic
   5-hydroxy-fluvastatin-glucuronide [periplasm] + H+ [periplasm] → 5-hydroxy-fluvastatin-glucuronide [cytosol] + H+ [cytosol]

114. beta-glucuronidase reaction product export 5-hydroxy-fluvastatin, periplasmatic
   5-hydroxy-fluvastatin [cytosol] → 5-hydroxy-fluvastatin [periplasm]

115. 5-hydroxy-fluvastatin diffusion extracellular to periplasm
   5-hydroxy-fluvastatin [extracellular space] ⇌ 5-hydroxy-fluvastatin [periplasm]

116. 5-Hydroxy-Sulfapyridine-O-Glucuronide diffusion extracellular to periplasm
   5-Hydroxy-Sulfapyridine-O-Glucuronide [extracellular space] ⇌ 5-Hydroxy-Sulfapyridine-O-Glucuronide [periplasm]

117. Glucuronate transport in via proton symport 5-Hydroxy-Sulfapyridine-O-Glucuronide, periplasmatic
   5-Hydroxy-Sulfapyridine-O-Glucuronide [periplasm] + H+ [periplasm] → 5-Hydroxy-Sulfapyridine-O-Glucuronide [cytosol] + H+ [cytosol]

118. beta-glucuronidase reaction product export 5-Hydroxy-Sulfapyridine, periplasmatic
   5-Hydroxy-Sulfapyridine [cytosol] → 5-Hydroxy-Sulfapyridine [periplasm]

119. 5-Hydroxy-Sulfapyridine diffusion extracellular to periplasm
   5-Hydroxy-Sulfapyridine [extracellular space] ⇌ 5-Hydroxy-Sulfapyridine [periplasm]

120. 6-beta-OH-gliclazide-glucuronide diffusion extracellular to periplasm
   6-beta-OH-gliclazide-glucuronide [extracellular space] ⇌ 6-beta-OH-gliclazide-glucuronide [periplasm]

121. Glucuronate transport in via proton symport 6-beta-OH-gliclazide-glucuronide, periplasmatic
   6-beta-OH-gliclazide-glucuronide [periplasm] + H+ [periplasm] → 6-beta-OH-gliclazide-glucuronide [cytosol] + H+ [cytosol]

122. beta-glucuronidase reaction product export 6-beta-OH-gliclazide, periplasmatic
   6-beta-OH-gliclazide [cytosol] → 6-beta-OH-gliclazide [periplasm]

123. 6-beta-OH-gliclazide diffusion extracellular to periplasm
   6-beta-OH-gliclazide [extracellular space] ⇌ 6-beta-OH-gliclazide [periplasm]

124. 6-hydroxy-fluvastatin-glucuronide diffusion extracellular to periplasm
   6-hydroxy-fluvastatin-glucuronide [extracellular space] ⇌ 6-hydroxy-fluvastatin-glucuronide [periplasm]

125. Glucuronate transport in via proton symport 6-hydroxy-fluvastatin-glucuronide, periplasmatic
   6-hydroxy-fluvastatin-glucuronide [periplasm] + H+ [periplasm] → 6-hydroxy-fluvastatin-glucuronide [cytosol] + H+ [cytosol]

126. beta-glucuronidase reaction product export 6-hydroxy-fluvastatin, periplasmatic
   6-hydroxy-fluvastatin [cytosol] → 6-hydroxy-fluvastatin [periplasm]

127. 6-hydroxy-fluvastatin diffusion extracellular to periplasm
   6-hydroxy-fluvastatin [extracellular space] ⇌ 6-hydroxy-fluvastatin [periplasm]

128. 7-Aminoclonazepam diffusion extracellular to periplasm
   7-Aminoclonazepam [extracellular space] ⇌ 7-Aminoclonazepam [periplasm]

129. 7-beta-OH-gliclazide-glucuronide diffusion extracellular to periplasm
   7-beta-OH-gliclazide-glucuronide [extracellular space] ⇌ 7-beta-OH-gliclazide-glucuronide [periplasm]

130. Glucuronate transport in via proton symport (in),7-beta-OH-gliclazide-glucuronide, periplasmatic
   7-beta-OH-gliclazide-glucuronide [periplasm] + H+ [periplasm] → 7-beta-OH-gliclazide-glucuronide [cytosol] + H+ [cytosol]

131. beta-glucuronidase reaction product export,7-beta-OH-gliclazide, periplasmatic
   7-beta-OH-gliclazide [cytosol] → 7-beta-OH-gliclazide [periplasm]

132. 7-beta-OH-gliclazide diffusion extracellular to periplasm
   7-beta-OH-gliclazide [extracellular space] ⇌ 7-beta-OH-gliclazide [periplasm]

133. 7-Dehydrochenodeoxycholate diffusion extracellular to periplasm
   7-Dehydrochenodeoxycholate [extracellular space] ⇌ 7-Dehydrochenodeoxycholate [periplasm]

134. 3alpha,12alpha-Dihydroxy-7-oxo-5beta-cholanate diffusion extracellular to periplasm
   3alpha,12alpha-Dihydroxy-7-oxo-5beta-cholanate [extracellular space] ⇌ 3alpha,12alpha-Dihydroxy-7-oxo-5beta-cholanate [periplasm]

135. Bile acid transport, 7-Dehydrocholate, periplasmatic
   3alpha,12alpha-Dihydroxy-7-oxo-5beta-cholanate [periplasm] + H+ [periplasm] ⇌ 3alpha,12alpha-Dihydroxy-7-oxo-5beta-cholanate [cytosol] + H+ [cytosol]

136. 7-hydroxy-Efavirenz Glucuronide diffusion extracellular to periplasm
   7-hydroxy-Efavirenz Glucuronide [extracellular space] ⇌ 7-hydroxy-Efavirenz Glucuronide [periplasm]

137. Glucuronate transport in via proton symport 7-hydroxy-Efavirenz Glucuronide, periplasmatic
   7-hydroxy-Efavirenz Glucuronide [periplasm] + H+ [periplasm] → 7-hydroxy-Efavirenz Glucuronide [cytosol] + H+ [cytosol]

138. beta-glucuronidase reaction product export 7-hydroxy-Efavirenz, periplasmatic
   7-hydroxy-Efavirenz [cytosol] → 7-hydroxy-Efavirenz [periplasm]

139. 7-hydroxy-Efavirenz diffusion extracellular to periplasm
   7-hydroxy-Efavirenz [extracellular space] ⇌ 7-hydroxy-Efavirenz [periplasm]

140. 8,14-Dihydroxyefavirenz Glucuronide diffusion extracellular to periplasm
   8,14-Dihydroxyefavirenz Glucuronide [extracellular space] ⇌ 8,14-Dihydroxyefavirenz Glucuronide [periplasm]

141. Glucuronate transport in via proton symport 8 14-Dihydroxyefavirenz Glucuronide, periplasmatic
   8,14-Dihydroxyefavirenz Glucuronide [periplasm] + H+ [periplasm] → 8,14-Dihydroxyefavirenz Glucuronide [cytosol] + H+ [cytosol]

142. beta-glucuronidase reaction product export 8 14-Dihydroxyefavirenz, periplasmatic
   8,14-Dihydroxyefavirenz [cytosol] → 8,14-Dihydroxyefavirenz [periplasm]

143. 8,14-Dihydroxyefavirenz diffusion extracellular to periplasm
   8,14-Dihydroxyefavirenz [extracellular space] ⇌ 8,14-Dihydroxyefavirenz [periplasm]

144. 8-hydroxy-Efavirenz Glucuronide diffusion extracellular to periplasm
   8-hydroxy-Efavirenz Glucuronide [extracellular space] ⇌ 8-hydroxy-Efavirenz Glucuronide [periplasm]

145. Glucuronate transport in via proton symport 8-hydroxy-Efavirenz Glucuronide, periplasmatic
   8-hydroxy-Efavirenz Glucuronide [periplasm] + H+ [periplasm] → 8-hydroxy-Efavirenz Glucuronide [cytosol] + H+ [cytosol]

146. beta-glucuronidase reaction product export 8-hydroxy-Efavirenz, periplasmatic
   8-hydroxy-Efavirenz [cytosol] → 8-hydroxy-Efavirenz [periplasm]

147. 8-hydroxy-Efavirenz diffusion extracellular to periplasm
   8-hydroxy-Efavirenz [extracellular space] ⇌ 8-hydroxy-Efavirenz [periplasm]

148. N-Acetyl-5-Aminosalicylic Acid permease, periplasmatic
   N-Acetyl-5-Aminosalicylic Acid [cytosol] ⇌ N-Acetyl-5-Aminosalicylic Acid [periplasm]

149. N-Acetyl-5-Aminosalicylic Acid diffusion extracellular to periplasm
   N-Acetyl-5-Aminosalicylic Acid [extracellular space] ⇌ N-Acetyl-5-Aminosalicylic Acid [periplasm]

150. acetaldehyde diffusion extracellular to periplasm
   Acetaldehyde [extracellular space] ⇌ Acetaldehyde [periplasm]

151. Acetaldehyde Reversible Transport, periplasmatic
   Acetaldehyde [periplasm] ⇌ Acetaldehyde [cytosol]

152. N-acetyl-D-glucosamine diffusion extracellular to periplasm
   N-acetyl-D-glucosamine [extracellular space] ⇌ N-acetyl-D-glucosamine [periplasm]

153. N-Acetyl-D-glucosamine transport via PEP:Pyr PTS, periplasmatic
   N-acetyl-D-glucosamine [periplasm] + Phosphoenolpyruvate [cytosol] → N-acetyl-D-glucosamine 6-phosphate(2-) [cytosol] + Pyruvate [cytosol]

154. N-Acetylisoniazid permease, periplasmatic
   N-Acetylisoniazid [cytosol] ⇌ N-Acetylisoniazid [periplasm]

155. N-Acetylisoniazid diffusion extracellular to periplasm
   N-Acetylisoniazid [extracellular space] ⇌ N-Acetylisoniazid [periplasm]

156. Acetaminophen glucuronide diffusion extracellular to periplasm
   Acetaminophen glucuronide [extracellular space] ⇌ Acetaminophen glucuronide [periplasm]

157. Glucuronate transport in via proton symport Acetaminophen glucuronide, periplasmatic
   Acetaminophen glucuronide [periplasm] + H+ [periplasm] → Acetaminophen glucuronide [cytosol] + H+ [cytosol]

158. Acetaminophen Glucuronide diffusion extracellular to periplasm
   Acetaminophen Glucuronide [extracellular space] ⇌ Acetaminophen Glucuronide [periplasm]

159. Glucuronate transport in via proton symport Acetaminophen Glucuronide, periplasmatic
   Acetaminophen Glucuronide [periplasm] + H+ [periplasm] → Acetaminophen Glucuronide [cytosol] + H+ [cytosol]

160. beta-glucuronidase reaction product export Acetaminophen, periplasmatic
   acetaminophen/ paracetamol [cytosol] → acetaminophen/ paracetamol [periplasm]

161. acetaminophen/ paracetamol diffusion extracellular to periplasm
   acetaminophen/ paracetamol [extracellular space] ⇌ acetaminophen/ paracetamol [periplasm]

162. N-acetylneuraminate diffusion extracellular to periplasm
   N-acetylneuraminate [extracellular space] ⇌ N-acetylneuraminate [periplasm]

163. N-acetylneuraminic acid uptake via ABC transporter, periplasmatic
   N-acetylneuraminate [periplasm] + ATP [cytosol] + H2O [cytosol] → N-acetylneuraminate [cytosol] + ADP [cytosol] + H+ [cytosol] + phosphate [cytosol]

164. Acetyl 4-Aminobenzoylglycine Glucuronide diffusion extracellular to periplasm
   Acetyl 4-Aminobenzoylglycine Glucuronide [extracellular space] ⇌ Acetyl 4-Aminobenzoylglycine Glucuronide [periplasm]

165. Glucuronate transport in via proton symport Acetyl 4-Aminobenzoylglycine Glucuronide, periplasmatic
   Acetyl 4-Aminobenzoylglycine Glucuronide [periplasm] + H+ [periplasm] → Acetyl 4-Aminobenzoylglycine Glucuronide [cytosol] + H+ [cytosol]

166. beta-glucuronidase reaction product export Acetyl 4-Aminobenzoylglycine, periplasmatic
   Acetyl 4-Aminobenzoylglycine [cytosol] → Acetyl 4-Aminobenzoylglycine [periplasm]

167. Acetyl 4-Aminobenzoylglycine diffusion extracellular to periplasm
   Acetyl 4-Aminobenzoylglycine [extracellular space] ⇌ Acetyl 4-Aminobenzoylglycine [periplasm]

168. acetate diffusion extracellular to periplasm
   Acetate [extracellular space] ⇌ Acetate [periplasm]

169. acetate transporter, periplasmatic
   Acetate [periplasm] ⇌ Acetate [cytosol]

170. Adenosine diffusion extracellular to periplasm
   Adenosine [extracellular space] ⇌ Adenosine [periplasm]

171. Adenosine Transport Cnt3, periplasmatic
   Adenosine [periplasm] + H+ [periplasm] ⇌ Adenosine [cytosol] + H+ [cytosol]

172. Adenosylcobalamin diffusion extracellular to periplasm
   Adenosylcobalamin [extracellular space] ⇌ Adenosylcobalamin [periplasm]

173. Adenosylcobalamin transport via ABC system, periplasmatic
   Adenosylcobalamin [periplasm] + ATP [cytosol] + H2O [cytosol] → Adenosylcobalamin [cytosol] + ADP [cytosol] + H+ [cytosol] + phosphate [cytosol]

174. Release of B12 by SIMPle Diffusion, periplasmatic
   Adenosylcobalamin [cytosol] → Adenosylcobalamin [periplasm]

175. 2-Oxoglutarate diffusion extracellular to periplasm
   2-Oxoglutarate [extracellular space] ⇌ 2-Oxoglutarate [periplasm]

176. 2-oxoglutarate reversible transport via symport, periplasmatic
   2-Oxoglutarate [periplasm] + H+ [periplasm] ⇌ 2-Oxoglutarate [cytosol] + H+ [cytosol]

177. L-alanyl-L-aspartate diffusion extracellular to periplasm
   L-alanyl-L-aspartate [extracellular space] ⇌ L-alanyl-L-aspartate [periplasm]

178. L-alanyl-L-aspartate transport via ABC system, periplasmatic
   L-alanyl-L-aspartate [periplasm] + ATP [cytosol] + H2O [cytosol] → ADP [cytosol] + L-alanyl-L-aspartate [cytosol] + H+ [cytosol] + phosphate [cytosol]

179. L-alanyl-L-glutamine diffusion extracellular to periplasm
   L-alanyl-L-glutamine [extracellular space] ⇌ L-alanyl-L-glutamine [periplasm]

180. L-alanyl-L-glutamine transport via ABC system, periplasmatic
   L-alanyl-L-glutamine [periplasm] + ATP [cytosol] + H2O [cytosol] → ADP [cytosol] + L-alanyl-L-glutamine [cytosol] + H+ [cytosol] + phosphate [cytosol]

181. L-alanyl-L-glutamate diffusion extracellular to periplasm
   L-alanyl-L-glutamate [extracellular space] ⇌ L-alanyl-L-glutamate [periplasm]

182. L-alanyl-L-glutamate transport via ABC system, periplasmatic
   L-alanyl-L-glutamate [periplasm] + ATP [cytosol] + H2O [cytosol] → ADP [cytosol] + L-alanyl-L-glutamate [cytosol] + H+ [cytosol] + phosphate [cytosol]

183. L-alanylglycine diffusion extracellular to periplasm
   L-alanylglycine [extracellular space] ⇌ L-alanylglycine [periplasm]

184. L-alanylglycine transport via ABC system, periplasmatic
   L-alanylglycine [periplasm] + ATP [cytosol] + H2O [cytosol] → ADP [cytosol] + L-alanylglycine [cytosol] + H+ [cytosol] + phosphate [cytosol]

185. L-alanyl-L-histidine diffusion extracellular to periplasm
   L-alanyl-L-histidine [extracellular space] ⇌ L-alanyl-L-histidine [periplasm]

186. L-alanyl-L-histidine transport via ABC system, periplasmatic
   L-alanyl-L-histidine [periplasm] + ATP [cytosol] + H2O [cytosol] → ADP [cytosol] + L-alanyl-L-histidine [cytosol] + H+ [cytosol] + phosphate [cytosol]

187. L-alanyl-L-leucine diffusion extracellular to periplasm
   L-alanyl-L-leucine [extracellular space] ⇌ L-alanyl-L-leucine [periplasm]

188. L-alanyl-L-leucine transport via ABC system, periplasmatic
   L-alanyl-L-leucine [periplasm] + ATP [cytosol] + H2O [cytosol] → ADP [cytosol] + L-alanyl-L-leucine [cytosol] + H+ [cytosol] + phosphate [cytosol]

189. L-alanyl-L-threonine diffusion extracellular to periplasm
   L-alanyl-L-threonine [extracellular space] ⇌ L-alanyl-L-threonine [periplasm]

190. L-alanyl-L-threonine transport via ABC system, periplasmatic
   L-alanyl-L-threonine [periplasm] + ATP [cytosol] + H2O [cytosol] → ADP [cytosol] + L-alanyl-L-threonine [cytosol] + H+ [cytosol] + phosphate [cytosol]

191. D-alanine diffusion extracellular to periplasm
   D-alanine [extracellular space] ⇌ D-alanine [periplasm]

192. D-Alanine Transport via Proton Symport, periplasmatic
   D-alanine [periplasm] + H+ [periplasm] ⇌ D-alanine [cytosol] + H+ [cytosol]

193. L-alanine diffusion extracellular to periplasm
   L-alanine [extracellular space] ⇌ L-alanine [periplasm]

194. Transport of Alanine via Pat4, periplasmatic
   L-alanine [periplasm] ⇌ L-alanine [cytosol]

195. L-alanine transport in via proton symport, periplasmatic
   L-alanine [periplasm] + H+ [periplasm] → L-alanine [cytosol] + H+ [cytosol]

196. Allantoin diffusion extracellular to periplasm
   Allantoin [extracellular space] ⇌ Allantoin [periplasm]

197. Allatoin transport in via proton symport, periplasmatic
   Allantoin [periplasm] + H+ [periplasm] ⇌ Allantoin [cytosol] + H+ [cytosol]

198. 4-Hydroxyalprazolam Glucuronide diffusion extracellular to periplasm
   4-Hydroxyalprazolam Glucuronide [extracellular space] ⇌ 4-Hydroxyalprazolam Glucuronide [periplasm]

199. Glucuronate transport in via proton symport 4-Hydroxyalprazolam Glucuronide, periplasmatic
   4-Hydroxyalprazolam Glucuronide [periplasm] + H+ [periplasm] → 4-Hydroxyalprazolam Glucuronide [cytosol] + H+ [cytosol]

200. beta-glucuronidase reaction product export 4-Hydroxyalprazolam, periplasmatic
   4-Hydroxyalprazolam [cytosol] → 4-Hydroxyalprazolam [periplasm]

201. 4-Hydroxyalprazolam diffusion extracellular to periplasm
   4-Hydroxyalprazolam [extracellular space] ⇌ 4-Hydroxyalprazolam [periplasm]

202. Alpha-Hydroxyalprazolam Glucuronide diffusion extracellular to periplasm
   Alpha-Hydroxyalprazolam Glucuronide [extracellular space] ⇌ Alpha-Hydroxyalprazolam Glucuronide [periplasm]

203. Glucuronate transport in via proton symport Alpha-Hydroxyalprazolam Glucuronide, periplasmatic
   Alpha-Hydroxyalprazolam Glucuronide [periplasm] + H+ [periplasm] → Alpha-Hydroxyalprazolam Glucuronide [cytosol] + H+ [cytosol]

204. beta-glucuronidase reaction product export Alpha-Hydroxyalprazolam, periplasmatic
   Alpha-Hydroxyalprazolam [cytosol] → Alpha-Hydroxyalprazolam [periplasm]

205. Alpha-Hydroxyalprazolam diffusion extracellular to periplasm
   Alpha-Hydroxyalprazolam [extracellular space] ⇌ Alpha-Hydroxyalprazolam [periplasm]

206. Desmethylalfentanil Glucuronide (AM14 Glucuronide) diffusion extracellular to periplasm
   Desmethylalfentanil Glucuronide (AM14 Glucuronide) [extracellular space] ⇌ Desmethylalfentanil Glucuronide (AM14 Glucuronide) [periplasm]

207. Glucuronate transport in via proton symport Desmethylalfentanil Glucuronide (AM14 Glucuronide), periplasmatic
   Desmethylalfentanil Glucuronide (AM14 Glucuronide) [periplasm] + H+ [periplasm] → Desmethylalfentanil Glucuronide (AM14 Glucuronide) [cytosol] + H+ [cytosol]

208. beta-glucuronidase reaction product export Desmethylalfentanil (AM14), periplasmatic
   Desmethylalfentanil (AM14) [cytosol] → Desmethylalfentanil (AM14) [periplasm]

209. Desmethylalfentanil (AM14) diffusion extracellular to periplasm
   Desmethylalfentanil (AM14) [extracellular space] ⇌ Desmethylalfentanil (AM14) [periplasm]

210. beta-glucuronidase reaction product export AM1c (cyclosporine), periplasmatic
   AM1c (cyclosporine) [cytosol] → AM1c (cyclosporine) [periplasm]

Subsystem: Transport, periplasmatic